RAW264_7_v3 (chebaleksandr/MACROPHAGE_BI_2018): Peroxisomal
Organism: Mus musculus
48 reactions.

- Acetoacetate [cytoplasm] <=> Acetoacetate [peroxisome]. Acetoacetate transport via diffusion, glyoxysome, no gene assigned.
- ADP [cytoplasm] <=> ADP [peroxisome]. ADP transporter, peroxisomal, no gene assigned.
- adrenyl coenzyme A [cytoplasm] <=> adrenyl coenzyme A [peroxisome]. Fatty acid intracellular transport, no gene assigned.
- AMP [cytoplasm] <=> AMP [peroxisome]. AMP transporter, peroxisome, no gene assigned.
- arachidyl coenzyme A [cytoplasm] <=> arachidyl coenzyme A [peroxisome]. Fatty acid intracellular transport, no gene assigned.
- C20:4-CoA [cytoplasm] <=> C20:4-CoA [peroxisome]. Fatty acid intracellular transport, no gene assigned.
- ATP [cytoplasm] <=> ATP [peroxisome]. ATP transporter, peroxisomal, no gene assigned.
- clupanodonyl CoA [cytoplasm] <=> clupanodonyl CoA [peroxisome]. Fatty acid intracellular transport, no gene assigned.
- CO2 [cytoplasm] <=> CO2 [peroxisome]. CO2 peroxisomal transport, no gene assigned.
- CoA [cytoplasm] <=> CoA [peroxisome]. Coenzyme A transport, peroxisomal, no gene assigned.
- L-Carnitine [cytoplasm] + propionyl-carnitine [peroxisome] => L-Carnitine [peroxisome] + propionyl-carnitine [cytoplasm]. Carnitine-propcarnitine carrier, peroxisomal, no gene assigned.
- O-Acetylcarnitine [peroxisome] + L-Carnitine [cytoplasm] => O-Acetylcarnitine [cytoplasm] + L-Carnitine [peroxisome]. Carnitine acetylcarnitine carrier  peroxisomal, no gene assigned.
- docosa-4;7;10;13;16-pentaenoyl coenzyme A [cytoplasm] <=> docosa-4;7;10;13;16-pentaenoyl coenzyme A [peroxisome]. Fatty acid intracellular transport, no gene assigned.
- FADH2 [cytoplasm] <=> FADH2 [peroxisome]. FADH2 transport, glyoxysome, no gene assigned.
- FAD [cytoplasm] <=> FAD [peroxisome]. FAD transport by free diffusion, glyoxysome, no gene assigned.
- Farnesyl diphosphate [peroxisome] <=> Farnesyl diphosphate [endoplasmic_reticulum]. Lipid, flip-flop intracellular transport, no gene assigned.
- glycocholate [peroxisome] <=> glycocholate [cytoplasm]. Bile acid intracellular transport, no gene assigned.
- Glyoxylate [cytoplasm] <=> Glyoxylate [peroxisome]. Glyoxylate transport  peroxisomal, no gene assigned.
- Glycolate [cytoplasm] => Glycolate [peroxisome]. Glycolate transport, glyoxysome, no gene assigned.
- Glycine [cytoplasm] <=> Glycine [peroxisome]. Glycine passive transport to peroxisome, no gene assigned.
- Hydrogen peroxide [cytoplasm] <=> Hydrogen peroxide [peroxisome]. Hydrogen peroxide transport via diffusion, glyoxysome, no gene assigned.
- H2O [cytoplasm] <=> H2O [peroxisome]. H2O transport  peroxisomal, no gene assigned.
- trans-Hexadec-2-enoyl-CoA [cytoplasm] <=> trans-Hexadec-2-enoyl-CoA [peroxisome]. Hdd2coa intracellular transport, no gene assigned.
- Hydroxymethylglutaryl-CoA [cytoplasm] <=> Hydroxymethylglutaryl-CoA [peroxisome]. Hydroxymethylglutaryl-CoA reversible peroxisomal transport, no gene assigned.
- Hydroxypyruvate [cytoplasm] <=> Hydroxypyruvate [peroxisome]. Hydroxypyruate transport, peroxisomal, no gene assigned.
- Hypoxanthine [cytoplasm] => Hypoxanthine [peroxisome]. Hypoxanthine diffusion in peroxisome, no gene assigned.
- H+ [cytoplasm] <=> H+ [peroxisome]. H transporter, peroxisome, no gene assigned.
- lignocericyl coenzyme A [cytoplasm] <=> lignocericyl coenzyme A [peroxisome]. Fatty acid intracellular transport, no gene assigned.
- L-Lysine [cytoplasm] => L-Lysine [peroxisome]. L-lysine transport, peroxisomal (irreversible), no gene assigned.
- NADH [cytoplasm] => NADH [peroxisome]. NADH transporter, peroxisome, no gene assigned.
- NADPH [cytoplasm] => NADPH [peroxisome]. NADPH transport, glyoxysome, no gene assigned.
- NADP+ [peroxisome] => NADP+ [cytoplasm]. NADP transport, glyoxysome, no gene assigned.
- NADH [peroxisome] => NADH [cytoplasm]. NAD transporter, peroxisome, no gene assigned.
- Ammonium [cytoplasm] <=> Ammonium [peroxisome]. Ammonia peroxisomal transport, no gene assigned.
- nervonyl coenzyme A [cytoplasm] <=> nervonyl coenzyme A [peroxisome]. Fatty acid intracellular transport, no gene assigned.
- Superoxide anion [cytoplasm] <=> Superoxide anion [peroxisome]. Superoxide anion transport via diffusion (peroxisome), no gene assigned.
- O2 [cytoplasm] <=> O2 [peroxisome]. O2 transport glycosome, no gene assigned.
- Octanoyl-CoA (n-C8:0CoA) [cytoplasm] <=> Octanoyl-CoA (n-C8:0CoA) [peroxisome]. Fatty acid intracellular transport, no gene assigned.
- Octadecenoyl-CoA (n-C18:1CoA) [cytoplasm] <=> Octadecenoyl-CoA (n-C18:1CoA) [peroxisome]. Fatty acid intracellular transport, no gene assigned.
- Phosphate [cytoplasm] <=> Phosphate [peroxisome]. Phosphate transporter, peroxisome, no gene assigned.
- Palmitoyl-CoA (n-C16:0CoA) [cytoplasm] <=> Palmitoyl-CoA (n-C16:0CoA) [peroxisome]. Fatty acid intracellular transport, no gene assigned.
- Diphosphate [cytoplasm] <=> Diphosphate [peroxisome]. Diphosphate transporter, peroxisome, no gene assigned.
- L-Serine [cytoplasm] <=> L-Serine [peroxisome]. L-serine transport, peroxisomal, no gene assigned.
- Stearoyl-CoA (n-C18:0CoA) [cytoplasm] <=> Stearoyl-CoA (n-C18:0CoA) [peroxisome]. Fatty acid intracellular transport, no gene assigned.
- 2;3;4;5-Tetrahydropyridine-2-carboxylate [cytoplasm] <=> 2;3;4;5-Tetrahydropyridine-2-carboxylate [peroxisome]. 2,3,4,5-Tetrahydropyridine-2-carboxylate transport, peroxisomal, no gene assigned.
- timnodonyl coenzyme A [cytoplasm] <=> timnodonyl coenzyme A [peroxisome]. Fatty acid intracellular transport, no gene assigned.
- Urate [peroxisome] => Urate [cytoplasm]. Urate export from peroxisome, no gene assigned.
- Xanthine [cytoplasm] => Xanthine [peroxisome]. Xanthine diffusion in peroxisome, no gene assigned.